output_orthofinder_from_UTI89 (PaulineGHG/aucomana): glycine biosynthesis II
Organism: an organism or community that the file does not name
3 reactions and 5 genes.

- glycine + H+ + a [glycine-cleavage complex H protein] N6-[(R)-lipoyl]-L-lysine <=> CO2 + a [glycine-cleavage complex H protein] N6-aminomethyldihydrolipoyl-L-lysine in the cytosol. Glycine cleavage system H protein, encoded by (LF82_0820) or (LF82_0819).
- a [glycine-cleavage complex H protein] N6-aminomethyldihydrolipoyl-L-lysine + a tetrahydrofolate <=> a [glycine-cleavage complex H protein] N6-dihydrolipoyl-L-lysine + a 5,10-methylenetetrahydrofolate + ammonium in the cytosol. decarboxylating glycine dehydrogenase, encoded by (LF82_0819) or (LF82_0820) or (LF82_0822).
- a [glycine-cleavage complex H protein] N6-dihydrolipoyl-L-lysine + NAD+ <=> a [glycine-cleavage complex H protein] N6-[(R)-lipoyl]-L-lysine + NADH + H+ in the cytosol. dihydrolipoamide dehydrogenase, encoded by (LF82_727) or (LF82_0820) or (LF82_1218) or (LF82_0819).

Genes: LF82_0820, LF82_0819, LF82_0822, LF82_727, LF82_1218